beta-Alanine metabolism - Clostridioides difficile R20291
KEGG pathway cdl00410
Organism: Clostridioides difficile R20291 (Prokaryotes > Bacteria > Clostridia > Clostridioides)
Projected from a reference pathway through KEGG orthologs, so not all of it need apply to this organism.
Class: Metabolism > Metabolism of other amino acids

Reactions
- Propanoyl-CoA <=> Propenoyl-CoA. Electron-transferring flavoprotein + Propanoyl-CoA <=> Reduced electron-transferring flavoprotein + Propenoyl-CoA (R04432, EC 1.3.8.1). Catalysed by butyryl-CoA dehydrogenase: bcd2 (CDR20291_0910).
- beta-Alanine <=> 3-Oxopropanoate. beta-Alanine + 2-Oxoglutarate <=> 3-Oxopropanoate + L-Glutamate (R00908, EC 2.6.1.19). Catalysed by 4-aminobutyrate aminotransferase: gabT (CDR20291_2064).
- beta-Alanine => Pantothenate. ATP + (R)-Pantoate + beta-Alanine <=> AMP + Diphosphate + Pantothenate (R02473, EC 6.3.2.1). Catalysed by pantoate--beta-alanine ligase: panC (CDR20291_1361).
- 5,6-Dihydrouracil <=> 3-Ureidopropionate. 5,6-Dihydrouracil + H2O <=> 3-Ureidopropionate (R02269, EC 3.5.2.2). Catalysed by dihydropyrimidinase: CDR20291_1990, CDR20291_3034.
- 3-Aminopropanal => beta-Alanine. 3-Aminopropanal + NAD+ + H2O <=> beta-Alanine + NADH + H+ (R00904, EC 1.2.1.3). Catalysed by aldehyde dehydrogenase (NAD+): aldH (CDR20291_2113).
- 4-Aminobutyraldehyde => 4-Aminobutanoate. 4-Aminobutyraldehyde + NAD+ + H2O <=> 4-Aminobutanoate + NADH + H+ (R02549, EC 1.2.1.3). Catalysed by aldehyde dehydrogenase (NAD+): aldH.

Compounds on the reference map, across all species
Acetyl-CoA; L-Aspartate; Malonyl-CoA; beta-Alanine; Propanoyl-CoA; Uracil; L-Histidine; 3-Oxopropanoate; Spermidine; 4-Aminobutanoate; Malonate; Carnosine; 5,6-Dihydrouracil; 4-Aminobutyraldehyde; Spermine; Propynoate; Pantothenate; Propenoyl-CoA; 1,3-Diaminopropane; 3-Hydroxypropanoate; N-Acetyl-beta-alanine; beta-Alanyl-N(pi)-methyl-L-histidine; beta-Alanyl-CoA; 3-Ureidopropionate; D-4'-Phosphopantothenate; Quinolinate; beta-Alanyl-L-arginine; beta-Alanyl-L-lysine; 3-Aminopropanal; 3-Hydroxypropionyl-CoA; beta-Nitropropanoate; 3-Aminopropiononitrile

Related pathways
- Fatty acid biosynthesis; Pyrimidine metabolism; Alanine, aspartate and glutamate metabolism; Arginine and proline metabolism; Cyanoamino acid metabolism; Propanoate metabolism; Pantothenate and CoA biosynthesis
